Glycerophospholipid metabolism in Aerococcus christensenii
Subsystem of 87541.3 (emmamglass/bacterialvaginosis_interactions), a genome-scale metabolic model of Aerococcus christensenii. It holds 8 reactions and 7 genes.
The model file names no subsystems; reactions are grouped by the subsystem or pathway that their identifiers have in BiGG, VMH, KEGG or MetaCyc, so a group may be only a fragment of its pathway.
Identifiers like acg:AWM71_06860 are KEGG genes, often of other species, which seem to stand in for this genome's matching genes.

- O2 + Glycerol-3-phosphate → H2O2 + Glycerone-phosphate in the cytosol. Glycerol-3-Phosphate Oxidase (EC 1.1.3.21), encoded by acg:AWM71_06860.
- NAD + Glycerol-3-phosphate ⇌ NADH + H+ + Glycerone-phosphate in the cytosol. 1.1.1.8-RXN (EC 1.1.1.94), encoded by acg:AWM71_02595.
- NADP + Glycerol-3-phosphate ⇌ NADPH + H+ + Glycerone-phosphate in the cytosol. Glycerol-3-Phosphate Dehydrogenase (Nad(P)+)-(Nadp) (EC 1.1.1.94), encoded by acg:AWM71_02595.
- 2 Phosphatidylglycerol ⇌ Cardiolipin + Glycerol in the cytosol. cardiolipin synthase (EC 2.7.8.-), encoded by acg:AWM71_01640.
- ps_BS + H+ ⇌ Phosphatidylethanolamine + CO2 in the cytosol. Phsophatidyl-L-serine carboxy-lyase (EC 4.1.1.65), encoded by laj:A0128_11655 or lbj:LBJ_1632.
- CTP + 1,2-diacyl-sn-glycerol 3-phosphate ⇌ PPi + CDP-diacylglycerol in the cytosol. CTP:phosphatidate cytidyltransferase (EC 2.7.7.41), encoded by acg:AWM71_06985.
- CDP-diacylglycerol + Glycerol-3-phosphate ⇌ Phosphatidylglycerophosphate + CMP + H+ in the cytosol. CDPdiacylglycerol:sn-glycerol-3-phosphate 3-phosphatidyltransferase (EC 2.7.8.5), encoded by acg:AWM71_05550.
- CTP + Glycerol-3-phosphate ⇌ PPi + CDPglycerol in the cytosol. CTP:sn-glycerol-3-phosphate cytidylyltransferase (EC 2.7.7.39), no gene assigned.